One subsystem of SRR9206208.asm1 (Gibbons-Lab/2021_microbiome_course_data), a genome-scale metabolic model of an organism or community that the file does not name: 7 reactions and 3 genes.
The model file names no subsystems; reactions are grouped by the subsystem or pathway that their identifiers have in BiGG, VMH, KEGG or MetaCyc, so a group may be only a fragment of its pathway.

- 3 AMP + H2O <-> Adenosine + Phosphate in the cytosol. 3  nucleotidase  3  AMP (EC 3.1.3.6), encoded by k141_15_34.
- 3 UMP + H2O <-> Phosphate + Uridine in the cytosol. 3  nucleotidase  3  UMP (EC 3.1.3.6), encoded by k141_15_34.
- 3 CMP + H2O <-> Cytidine + Phosphate in the cytosol. 3  nucleotidase  3  cMP (EC 3.1.3.6), encoded by k141_15_34.
- Guanosine 3 phosphate + H2O <-> Guanosine + Phosphate in the cytosol. 3  nucleotidase  guanosine 3  phosphate (EC 3.1.3.6), encoded by k141_15_34.
- ATP + Deoxycytidine -> ADP + DCMP + H+ in the cytosol. Deoxycytidine kinase (EC 2.7.1.145, 2.7.1.213, 2.7.1.74), encoded by k141_46_130.
- ATP + N2-Formyl-N1-(5-phospho-D-ribosyl)glycinamide + L-Glutamine + H2O -> ADP + 2-(Formamido)-N1-(5-phospho-D-ribosyl)acetamidine + L-Glutamate + 2 H+ + Phosphate in the cytosol. Phosphoribosylformylglycinamidine synthase (EC 6.3.5.3), encoded by k141_53_10.
- 2 H2O + O2 + Urate -> Allantoin + CO2 + Hydrogen peroxide in the cytosol. Uricase (EC 1.7.3.3), no gene assigned.

Genes: k141_15_34, k141_46_130, k141_53_10

Subsystem: Nucleotides and nucleic acids